A KEGG organism pathway
Organism: Streptomyces sp. JH002 (Prokaryotes > Bacteria > Actinomycetota > Streptomyces)
Projected from a reference pathway through KEGG orthologs, so not all of it need apply to this organism.

Genes:
  H7827_18375: 5-formyltetrahydrofolate cyclo-ligase [K01934; EC 6.3.3.2]
  H7827_02550: glycine hydroxymethyltransferase [K00600; EC 2.1.2.1]
  H7827_06510: serine hydroxymethyltransferase [K00600; EC 2.1.2.1]
  mmuM (H7827_04880): (GenBank) homocysteine S-methyltransferase [K00547; EC 2.1.1.10]
  metH (H7827_26295): (GenBank) methionine synthase [K00548; EC 2.1.1.13]

Name of this pathway: Folate transport and metabolism - Streptomyces sp. JH002
KEGG pathway strj04981
Class: Organismal Systems > Digestive system
